One subsystem of AGORA2 Acinetobacter baumannii AB TG2023, a genome-scale metabolic model of Acinetobacter baumannii AB TG2023, version 2.01: 10 reactions and 9 genes.

1. Erythrose 4-phosphate dehydrogenase, EC 1.2.1.72
   D-Erythrose 4-phosphate + H2O + NAD+ <=> 4-Phospho-D-erythronate + 2 H+ + NADH  (cytosol)
   Genes: 1221276.3.2260.peg

2. Erythronate 4-phosphate (4per) dehydrogenase, EC 1.1.1.290
   4-Phospho-D-erythronate + NAD+ <=> H+ + NADH + 2-Oxo-3-hydroxy-4-phosphobutanoate  (cytosol)
   Genes: 1221276.3.1402_4.peg or 1221276.3.2018_3.peg

3. O-Phospho-4-hydroxy-L-threonine:2-oxoglutarate aminotransferase, EC 2.6.1.52
   L-glutamate + 2-Oxo-3-hydroxy-4-phosphobutanoate <=> 2-Oxoglutarate + O-Phospho-4-hydroxy-L-threonine  (cytosol)
   Genes: 1221276.3.2041.peg

4. 4-Hydroxy-L-threonine synthase, EC 4.2.3.1
   H2O + O-Phospho-4-hydroxy-L-threonine => 4-Hydroxy-L-threonine + phosphate  (cytosol)
   Genes: B773_RS0101055

5. NAD-dependent threonine 4-phosphate dehydrogenase, EC 1.1.1.262
   NAD+ + O-Phospho-4-hydroxy-L-threonine <=> 2-Amino-3-oxo-4-phosphonooxybutyrate + H+ + NADH  (cytosol)
   Genes: 1221276.3.3160_6.peg

6. pyridoxine 5-phosphate synthase, EC 2.6.99.2
   3-Amino-2-oxopropyl phosphate + 1-deoxy-D-xylulose 5-phosphate => 2 H2O + H+ + Pyridoxine 5-phosphate + phosphate  (cytosol)
   Genes: 1221276.3.2110.peg

7. Pyridoxine 5-Phosphate Oxidase, EC 1.4.3.5
   O2 + Pyridoxine 5-phosphate => Hydrogen peroxide + Pyridoxal 5-phosphate  (cytosol)
   Genes: 1221276.3.1942.peg

8. pyridoxine 5-phosphate oxidase (anaerboic, EC 1.4.3.5
   NAD+ + Pyridoxine 5-phosphate => H+ + NADH + Pyridoxal 5-phosphate  (cytosol)

9. Pyridoxine biosynthesis glutamine amidotransferase, EC 2.4.2.-
   Glyceraldehyde 3-phosphate + L-glutamine + D-ribulose 5-phosphate(2-) => L-glutamate + 3 H2O + H+ + phosphate + Pyridoxal 5-phosphate  (cytosol)

10. Pyridoxamine 5-Phosphate Oxidase, EC 1.4.3.5
   H2O + O2 + Pyridoxamine 5-phosphate => Hydrogen peroxide + Ammonium + Pyridoxal 5-phosphate  (cytosol)
   Genes: B773_RS0110220

Subsystem: Vitamin B6 metabolism